AGORA2 Pediococcus acidilactici 7 4: genome-scale metabolic model of Pediococcus acidilactici 7 4 (version 2.01)
AGORA2 reconstructs the metabolism of human-associated microbes: drafts from KBase/ModelSEED refined with the DEMETER pipeline (Heinken et al. 2023, PMID 36658342).

The model has 875 reactions, 818 metabolites and 599 genes. Metabolites by compartment: cytoplasm 718, extracellular 100.
Reactions are grouped by the subsystem they have in other AGORA2 strains.

Subsystems (reactions, genes):
- Exchange/demand reaction: 109, 115
- Transport, extracellular: 108, 99
- Fatty acid synthesis: 104, 8
- Glycerophospholipid metabolism: 98, 18
- Cell wall biosynthesis: 64, 26
- Nucleotide interconversion: 61, 34
- Glycolysis/gluconeogenesis: 29, 35
- Pyrimidine synthesis: 23, 18
- Pentose phosphate pathway: 20, 24
- Folate metabolism: 18, 16
- Peptide metabolism: 18, 3
- Pyruvate metabolism: 14, 22
- Aminosugar metabolism: 13, 15
- Purine synthesis: 11, 11
- Fructose and mannose metabolism: 11, 13
- Purine catabolism: 10, 10
- Pentose and glucuronate interconversions: 10, 15
- CoA synthesis: 9, 7
- Thiamine metabolism: 9, 14
- Fatty acid oxidation: 8, 5
- Alanine and aspartate metabolism: 8, 9
- Galactose metabolism: 8, 12
- NAD metabolism: 8, 6
- Arginine and proline metabolism: 7, 8
- Starch and sucrose metabolism: 6, 4
- Pyrimidine catabolism: 6, 4
- Butanoate metabolism: 5, 7
- Methionine and cysteine metabolism: 5, 4
- Glycine, serine, alanine, and threonine metabolism: 5, 3
- Squalene and cholesterol synthesis: 5, 5
- Nucleotide salvage pathway: 4, 4
- Drug metabolism: 4, 2
- Vitamin B12 metabolism: 4, 6
- Propanoate metabolism: 3, 7
- Valine, leucine, and isoleucine metabolism: 3, 3
- Cholesterol metabolism: 3, 1
- Vitamin B2 metabolism: 3, 4
- Citric acid cycle: 3, 2
- Plant polysaccharide degradation: 3, 1
- Inositol phosphate metabolism: 3, 1
- Glyoxylate and dicarboxylate metabolism: 3, 2
- Benzoate degradation: 2, 4
- Terpenoid backbone biosynthesis: 2, 2
- Urea cycle: 2, 1
- Glutamate metabolism: 2, 2
- Phenylalanine metabolism: 2, 1
- ROS detoxification: 2, 4
- Tryptophan metabolism: 1, 1
- Glutathione metabolism: 1, 3
- Respiration: 1, 8
- Biotin metabolism: 1, 4
- Lysine metabolism: 1, 1
- Heparan sulfate degradation: 1, 1
- tRNA Charging: 1, 1
- Tetrahydrobiopterin metabolism: 1, 1
- Oxidative phosphorylation: 1, 1
- Vitamin B6 metabolism: 1, 0
- Lipoate metabolism: 1, 1
- Nucleotide sugar metabolism: 1, 1
- Others: 1, 1
- Sulfur metabolism: 1, 3
- Tyrosine metabolism: 1, 1
- Unassigned: 1, 2
- Reactions with no subsystem: 1, 0

Biomass reaction biomass525: 0.0078094 acyl carrier protein + 0.092476 Peptidoglycan polymer (n subunits) + 0.50006 L-alanine + 0.0078094 S-Adenosyl-L-methionine + 0.28827 L-arginine + 0.23468 L-asparagine + 0.23468 L-aspartate + 40.1701 ATP + 0.0078094 calcium(2+) + 0.0078094 Chloride + 0.0078094 Coenzyme A + 0.0078094 Co2+ + 0.12988 CTP + 0.0078094 Cu2+ + 0.08898 L-cysteine + 0.011747 dATP + 0.011747 dCTP + 0.011747 dGTP + DNA replication + 0.011747 dTTP + 0.0078094 Flavin adenine dinucleotide oxidized + 0.0078094 Fe2+ + 0.0078094 Fe3+ + 0.25601 L-glutamine + 0.25601 L-glutamate + 0.5958 Glycine + 0.001806 glycerol teichoic acid (n=45), linked, unsubstituted + 0.001806 glycerol teichoic acid (n=45), linked, D-ala substituted + 0.001806 glycerol teichoic acid (n=45), linked, glucose substituted + 0.2091 GTP + 34.7965 Water + 0.092623 L-histidine + 0.28255 L-isoleucine + 0.0078094 potassium + 0.43866 L-leucine + 0.33355 L-lysine + 0.14934 L-methionine + 0.0078094 magnesium + 0.0078094 Mn2+ + 0.0078094 Nicotinamide adenine dinucleotide + 0.0078094 Nicotinamide adenine dinucleotide phosphate + 0.18056 L-phenylalanine + 0.21543 L-proline + Protein biosynthesis + 0.0078094 Pyridoxal 5-phosphate + 0.0078094 Riboflavin + RNA transcription + 0.2097 L-serine + 0.0078094 sulfate + 0.001885 minor teichoic acid (acetylgalactosamine glucose phosphate, n=30) + 0.24665 L-threonine + 0.055157 L-tryptophan + 0.13425 L-tyrosine + 0.092476 Undecaprenyl diphosphate + 0.14027 UTP + 0.4116 L-valine + 0.0078094 Zinc => 0.092476 Peptidoglycan polymer (n-1 subunits) + 40 ADP + 0.0078094 apoprotein + Produced biomass + 40 proton + 39.9922 hydrogenphosphate + 0.6024 Diphosphate